Cardiolipin Biosynthesis CL(18:4(6Z,9Z,12Z,15Z)/20:5(5Z,8Z,11Z,14Z,17Z)/20:5(5Z,8Z,11Z,14Z,17Z)/20:2(11Z,14Z)) (SMP0660964)

Organism: Rattus norvegicus
Category: Metabolite Pathway / Metabolic

Description
Cardiolipin (CL) is an important component of the inner mitochondrial membrane where it constitutes about 20% of the total lipid composition. It is essential for the optimal function of numerous enzymes that are involved in mitochondrial energy metabolism (Wikipedia). Cardiolipin biosynthesis occurs mainly in the mitochondria, but there also exists an alternative synthesis route for CDP-diacylglycerol that takes place in the endoplasmic reticulum. This second route may supplement this pathway. All membrane-localized enzymes are coloured dark green in the image. First, dihydroxyacetone phosphate (or glycerone phosphate) from glycolysis is used by the cytosolic enzyme glycerol-3-phosphate dehydrogenase [NAD(+)] to synthesize sn-glycerol 3-phosphate. Second, the mitochondrial outer membrane enzyme glycerol-3-phosphate acyltransferase esterifies an acyl-group to the sn-1 position of sn-glycerol 3-phosphate to form 1-acyl-sn-glycerol 3-phosphate (lysophosphatidic acid or LPA). Third, the enzyme 1-acyl-sn-glycerol-3-phosphate acyltransferase converts LPA into phosphatidic acid (PA or 1,2-diacyl-sn-glycerol 3-phosphate) by esterifying an acyl-group to the sn-2 position of the glycerol backbone. PA is then transferred to the inner mitochondrial membrane to continue cardiolipin synthesis. Fourth, magnesium-dependent phosphatidate cytidylyltransferase catalyzes the conversion of PA into CDP-diacylglycerol. Fifth, CDP-diacylglycerol--glycerol-3-phosphate 3-phosphatidyltransferase synthesizes phosphatidylglycerophosphate (PGP). Sixth, phosphatidylglycerophosphatase and protein-tyrosine phosphatase dephosphorylates PGP to form phosphatidylglycerol (PG). Last, cardiolipin synthase catalyzes the synthesis of cardiolipin by transferring a phosphatidyl group from a second CDP-diacylglycerol to PG. It requires a divalent metal cation cofactor.

References
PMID 15057822, PMID 22673903, PMID 15489334, PMID 15632090